AGORA2 Salmonella enterica subsp enterica serovar Enteritidis str 648898 4 5: Pyrimidine synthesis
Organism: Salmonella enterica subsp enterica serovar Enteritidis str 648898 4 5
23 reactions and 22 genes.

1. Carbamoyl-Phosphate Synthase (Glutamine-Hydrolysing), EC 6.3.5.5
   2 ATP + L-glutamine + H2O + Bicarbonate => 2 ADP + Carbamoyl phosphate + L-glutamate + 2 H+ + phosphate  (cytosol)
   Genes: 984220.3.4674_4.peg or 984220.3.4675_1.peg
   Rhea 18636; KEGG R00575; MetaNetX MNXR96485

2. aspartate carbamoyltransferase, EC 2.1.3.2
   L-aspartate + Carbamoyl phosphate => N-Carbamoyl-L-aspartate + H+ + phosphate  (cytosol)
   Genes: 984220.3.3042_5.peg
   Rhea 20016; KEGG R01397; MetaNetX MNXR96080

3. Dihydroorotase, EC 3.5.2.3
   (S)-dihydroorotate + H2O <=> N-Carbamoyl-L-aspartate + H+  (cytosol)
   Genes: 984220.3.4184_6.peg
   Rhea 24299; KEGG R01993; MetaNetX MNXR97428

4. CTP Synthase (Glutamine), EC 6.3.4.2
   ATP + L-glutamine + H2O + UTP => ADP + CTP + L-glutamate + 2 H+ + phosphate  (cytosol)
   Genes: 984220.3.2498_19.peg
   Rhea 26429; KEGG R00573; MetaNetX MNXR96945

5. dihydoorotic acid dehydrogenase (quinone8), EC 1.3.5.2
   (S)-dihydroorotate + Ubiquinone-8 => Orotate + Ubiquinol-8  (cytosol)
   Genes: 984220.3.1762_12.peg
   MetaNetX MNXR68704

6. Orotidine-5-phosphate pyrophosphate phosphoribosyltransferase, EC 2.4.2.10
   Orotate + 5-Phospho-alpha-D-ribose 1-diphosphate => Orotidine 5-phosphate + Diphosphate  (cytosol)
   Genes: 984220.3.1862_13.peg
   MetaNetX MNXR69599

7. Orotidine-5-Phosphate Decarboxylase, EC 4.1.1.23
   H+ + Orotidine 5-phosphate => CO2 + UMP  (cytosol)
   Genes: 984220.3.2083_14.peg
   Rhea 11599; KEGG R00965; MetaNetX MNXR102190

8. dihydroorotic acid (menaquinone-8), EC 1.3.5.2
   (S)-dihydroorotate + Menaquinone 8 => Menaquinol 8 + Orotate  (cytosol)
   Genes: 984220.3.1762_12.peg
   MetaNetX MNXR26702

9. Uridine Kinase (ATP:Uridine), EC 2.7.1.213, 2.7.1.48
   ATP + Uridine => ADP + H+ + UMP  (cytosol)
   Genes: SEEE9845_RS31130 or WP_000132082.1 or (WP_000806786.1 or SEEE9845_RS36340)
   KEGG R00964; MetaNetX MNXR105162

10. cytidine kinase (dCTP:Cytidine), EC 2.7.1.48
   Cytidine + dCTP => CMP + dCDP + H+  (cytosol)
   Genes: SEEE9845_RS31130 or (SEEE9845_RS36340 or WP_000806786.1)
   MetaNetX MNXR73903

11. cytidine kinase (dUTP:Cytidine), EC 2.7.1.48
   Cytidine + dUTP => CMP + dUDP + H+  (cytosol)
   Genes: SEEE9845_RS31130 or (SEEE9845_RS36340 or WP_000806786.1)
   MetaNetX MNXR73904

12. cytidine kinase (dATP:Cytidine), EC 2.7.1.48
   Cytidine + dATP => CMP + dADP + H+  (cytosol)
   Genes: SEEE9845_RS31130 or (SEEE9845_RS36340 or WP_000806786.1)
   MetaNetX MNXR59265

13. cytidine kinase (dGTP:Cytidine), EC 2.7.1.48
   Cytidine + dGTP => CMP + dGDP + H+  (cytosol)
   Genes: SEEE9845_RS31130 or (SEEE9845_RS36340 or WP_000806786.1)
   MetaNetX MNXR73843

14. cytidine kinase (dTTP:Cytidine), EC 2.7.1.48
   Cytidine + dTTP => CMP + dTDP + H+  (cytosol)
   Genes: SEEE9845_RS31130 or (WP_000806786.1 or SEEE9845_RS36340)
   MetaNetX MNXR73844

15. uridine kinase (GTP:Uridine), EC 2.7.1.48
   GTP + Uridine => GDP + H+ + UMP  (cytosol)
   Genes: SEEE9845_RS31130 or WP_000132082.1 or (WP_000806786.1 or SEEE9845_RS36340)
   KEGG R00968; MetaNetX MNXR105163

16. uridine kinase (ITP:Uridine), EC 2.7.1.48
   ITP(3-) + Uridine => H+ + IDP(3-) + UMP  (cytosol)
   Genes: SEEE9845_RS31130 or WP_000132082.1 or (WP_000806786.1 or SEEE9845_RS36340)
   KEGG R00970; MetaNetX MNXR105164

17. uridine kinase (UTP:Uridine), EC 2.7.1.48
   Uridine + UTP => H+ + UDP + UMP  (cytosol)
   Genes: SEEE9845_RS31130 or (SEEE9845_RS36340 or WP_000806786.1)
   MetaNetX MNXR73712

18. uridine kinase (dCTP:Uridine), EC 2.7.1.48
   dCTP + Uridine => dCDP + H+ + UMP  (cytosol)
   Genes: SEEE9845_RS31130 or (WP_000806786.1 or SEEE9845_RS36340)
   MetaNetX MNXR73895

19. uridine kinase (dUTP:Uridine), EC 2.7.1.48
   dUTP + Uridine => dUDP + H+ + UMP  (cytosol)
   Genes: SEEE9845_RS31130 or (SEEE9845_RS36340 or WP_000806786.1)
   MetaNetX MNXR73896

20. uridine kinase (dATP:Uridine), EC 2.7.1.48
   dATP + Uridine => dADP + H+ + UMP  (cytosol)
   Genes: SEEE9845_RS31130 or (SEEE9845_RS36340 or WP_000806786.1)
   MetaNetX MNXR59266

21. uridine kinase (dGTP:Uridine), EC 2.7.1.48
   dGTP + Uridine => dGDP + H+ + UMP  (cytosol)
   Genes: SEEE9845_RS31130 or (SEEE9845_RS36340 or WP_000806786.1)
   MetaNetX MNXR73814

22. uridine kinase (dTTP:Uridine), EC 2.7.1.48
   dTTP + Uridine => dTDP + H+ + UMP  (cytosol)
   Genes: SEEE9845_RS31130 or (SEEE9845_RS36340 or WP_000806786.1)
   MetaNetX MNXR73845

23. yUMP synthetase, EC 4.2.1.70
   alpha-D-Ribose 5-phosphate + uracil <=> H2O + Pseudouridine 5-phosphate  (cytosol)
   Genes: (SEEE9845_RS30230 and SEEE9845_RS38225) or ((SEEE9845_RS28015 or WP_000079130.1) and SEEE9845_RS46380 and SEEE9845_RS34455 and SEEE9845_RS28545 and (WP_000846319.1 or SEEE9845_RS43785) and SEEE9845_RS30660)
   MetaNetX MNXR70083